Gut microbiome atlas model msp_0019: Porphyrin and chlorophyll metabolism
Organism: Bacteroides faecis (metagenomic species pangenome msp_0019)
38 reactions.
The model file names no subsystems; reactions are grouped by the subsystem or pathway that their identifiers have in BiGG, VMH, KEGG or MetaCyc, so a group may be only a fragment of its pathway.

reaction | equation | compartment | EC | gene rule | PMID
rxn00029: 5-Aminolevulinate hydro-lyase(adding 5-aminolevulinate and | 2 5-Aminolevulinate → 2 H2O + H+ + Porphobilinogen | cytosol | 4.2.1.24 | - | -
rxn00060: Porphobilinogen ammonia-lyase (polymerizing) | H2O + 4 Porphobilinogen → 4 NH3 + Hydroxymethylbilane | cytosol | 2.5.1.61, 4.3.1.8 | - | -
rxn02264: Hydroxymethylbilane hydro-lyase(cyclizing) | Hydroxymethylbilane ⇌ H2O + UroporphyrinogenIII | cytosol | 4.2.1.75 | - | -
rxn02287: S-Adenosyl-L-methionine:uroporphyrin-III C-methyltransferase | 2 S-Adenosyl-L-methionine + UroporphyrinogenIII ⇌ 2 S-Adenosyl-homocysteine + 2 H+ + Precorrin 2 | cytosol | 2.1.1.107 | - | -
rxn02775: S-Adenosyl-L-methionine:precorrin-4 C20-methyltransferase | S-Adenosyl-L-methionine + H+ + Precorrin 2 ⇌ S-Adenosyl-homocysteine + Precorrin 3A | cytosol | 2.1.1.130 | - | -
rxn03491: S-Adenosyl-L-methionine:1-precorrin-6Y C5,15-methyltransferase | 2 S-Adenosyl-L-methionine + Precorrin 6B ⇌ CO2 + 2 S-Adenosyl-homocysteine + 2 H+ + Precorrin 8 | cytosol | 2.1.1.132 | - | -
rxn03513: S-Adenosyl-L-methionine:precorrin-3B C17-methyltransferase | S-Adenosyl-L-methionine + Precorrin 3B ⇌ S-Adenosyl-homocysteine + 2 H+ + Precorrin 4 | cytosol | 2.1.1.131 | - | -
rxn03514: S-adenosyl-L-methionine:precorrin-4 C11 methyltransferase | S-Adenosyl-L-methionine + Precorrin 4 ⇌ S-Adenosyl-homocysteine + H+ + Precorrin 5 | cytosol | 2.1.1.133 | - | -
rxn04047: precorrin-3B C17-methyltransferase | S-Adenosyl-L-methionine + Cobalt-precorrin 3 ⇌ S-Adenosyl-homocysteine + H+ + Cobalt-precorrin 4 | cytosol | 2.1.1.131 | - | -
rxn04048: cobalt-precorrin-4 methyltransferase | S-Adenosyl-L-methionine + Cobalt-precorrin 4 ⇌ S-Adenosyl-homocysteine + Cobalt-precorrin 5 | cytosol | 2.1.1.133 | - | -
rxn07587 | S-Adenosyl-homocysteine + H+ + Cobalt-precorrin 6 → S-Adenosyl-L-methionine + Cobalt-precorrin 5B | cytosol | 2.1.1.195 | - | -
rxn04704: coproporphyrinogen-III:S-adenosyl-L-methionine | 2 S-Adenosyl-L-methionine + CoproporphyrinogenIII ⇌ 2 CO2 + 2 L-Methionine + ProtoporphyrinogenIX + 2 5'-Deoxyadenosine | cytosol | 1.3.99.22 | - | -
rxn14270: S-adenosyl-L-methionine:cobalt-factor-II C20-methyltransferase | S-Adenosyl-L-methionine + Cobalt-precorrin 2 ⇌ S-Adenosyl-homocysteine + Cobalt-factor III | cytosol | 2.1.1.151 | - | -
rxn03512: Precorrin 8X 11,12-methylmutase | H+ + Precorrin 8 ⇌ Hydrogenobyrinate | cytosol | 5.4.1.2 | - | -
rxn06887 | 2 H2O + 2 ATP + 2 L-Glutamine + Hydrogenobyrinate ⇌ 2 ADP + 2 Phosphate + 2 L-Glutamate + 2 H+ + Hydrogenobyrinate diamide | cytosol | 6.3.5.9 | - | -
rxn03540: adenosylcobyric acid synthase (glutamine-hydrolysing) | 4 H2O + 4 ATP + 4 L-Glutamine + Adenosyl cobyrinate diamide ⇌ 4 ADP + 4 Phosphate + 4 L-Glutamate + 4 H+ + Adenosylcobyric acid | cytosol | 6.3.5.10 | - | -
rxn06937: L-Glutamate:tRNA(Glu) ligase (AMP-forming) | ATP + L-Glutamate + H+ + tRNA-Glu → PPi + AMP + L-Glutamyl-tRNA-Glu | cytosol | 6.1.1.17, 6.1.1.24 | - | -
rxn06591: L-glutamate-semialdehyde: NADP+ | NADPH + H+ + L-Glutamyl-tRNA-Glu ⇌ NADP + L-Glutamate1-semialdehyde + tRNA-Glu | cytosol | 1.2.1.70 | - | -
rxn01629: (S)-4-Amino-5-oxopentanoate 4,5-aminomutase | 5-Aminolevulinate ⇌ L-Glutamate1-semialdehyde | cytosol | 5.4.3.8 | - | -
rxn06979 | 2 H2O + 2 ATP + 2 L-Glutamine + Cobyrinate ⇌ 2 ADP + 2 Phosphate + 2 L-Glutamate + 2 H+ + Cob(II)yrinate diamide | cytosol | 6.3.1.- | - | -
rxn10476: cobaltochelatase | H2O + ATP + Co2+ + Hydrogenobyrinate diamide ⇌ ADP + Phosphate + 2 H+ + Cob(II)yrinate diamide | cytosol | 6.6.1.2 | - | -
rxn02288: Uroporphyrinogen-III carboxy-lyase | 4 H+ + UroporphyrinogenIII ⇌ 4 CO2 + CoproporphyrinogenIII | cytosol | 4.1.1.37 | - | -
rxn01722: Bilirubin:NAD+ oxidoreductase | NADH + H+ + Biliverdin → NAD + Bilirubin | cytosol | 1.3.1.24 | - | -
rxn01723: Bilirubin:NADP+ oxidoreductase | NADPH + H+ + Biliverdin → NADP + Bilirubin | cytosol | 1.3.1.24 | - | -
rxn02056: S-Adenosyl-L-methionine:uroporphyrin-III C-methyltransferase | 2 H+ + Siroheme → Sirohydrochlorin + Fe2+ | cytosol | 4.99.1.4 | - | -
rxn02774: S-Adenosyl-L-methionine:uroporphyrin-III C-methyltransferase | NADH + H+ + Sirohydrochlorin → NAD + Precorrin 2 | cytosol | 1.3.1.76, 2.1.1.107 | - | -
rxn00056: Fe(II):oxygen oxidoreductase | O2 + 4 H+ + 4 Fe2+ → 2 H2O + 4 fe3 | cytosol | 1.16.3.1 | - | -
rxn00224: Protoporphyrin ferro-lyase | Protoporphyrin + Fe2+ → Heme + 2 H+ | cytosol | 4.99.1.1 | - | -
rxn02897: Nicotinate-nucleotide:dimethylbenzimidazole | Nicotinate ribonucleotide + Dimethylbenzimidazole ⇌ H+ + Niacin + alpha-Ribazole 5'-phosphate | cytosol | 2.4.2.21 | - | -
rxn03150: alpha-ribazole 5-phosphate phosphatase | H2O + alpha-Ribazole 5'-phosphate → Phosphate + H+ + alpha-Ribazole | cytosol | 3.1.3.73 | - | -
rxn03538: Adenosylcobalamin 5'-phosphate synthase | alpha-Ribazole + Adenosylcobinamide-GDP ⇌ GMP + Calomide | cytosol | 2.7.8.26 | - | -
rxn08194: cob(I)alamin adenosyltransferase | ATP + Cbl ⇌ Calomide + Triphosphate | cytosol | 2.5.1.17 | - | -
rxn03535: ATP:cob(I)yrinic acid-a,c-diamide Cobeta-adenosyltransferase | Triphosphate + Adenosyl cobyrinate diamide → ATP + Cob(I)yrinate diamide | cytosol | 2.5.1.17 | - | -
rxn05029: ATP:cobinamide Cobeta-adenosyltransferase | Triphosphate + Adenosyl cobinamide → ATP + Cobinamide | cytosol | 2.5.1.17 | - | -
rxn03384: Uroporphyrinogen I carboxy-lyase | 4 H+ + UroporphyrinogenI ⇌ 4 CO2 + CoproporphyrinogenI | cytosol | 4.1.1.37 | - | -
rxn04045: sirohydrochlorin cobalt-lyase | Cobalt-precorrin 2 → 2 H+ + Co2+ + Sirohydrochlorin | cytosol | 4.99.1.3 | - | -
rxn04052: precorrin-8X methylmutase | Cobalt-precorrin 8 ⇌ Cobyrinate | cytosol | 5.4.1.2 | - | -
rxn04385: L-threonine-O-3-phosphate carboxy-lyase | H+ + L-Threonine phosphate → CO2 + (R)-1-Aminopropan-2-yl phosphate | cytosol | 4.1.1.81 | - | -